Pentose phosphate pathway - Caulobacter vibrioides CB15
KEGG pathway ccr00030
Organism: Caulobacter vibrioides CB15 (Prokaryotes > Bacteria > Alphaproteobacteria > Caulobacter)
The steps and any description are KEGG's general ones. This genome's genes are matched to them by orthology.
Class: Metabolism > Carbohydrate metabolism

Pentose phosphate pathway, non-oxidative phase, fructose-6P => ribose-5P (module M00007, complete in this genome)
Step 1: D-Fructose 6-phosphate + D-Glyceraldehyde 3-phosphate <=> D-Erythrose 4-phosphate + D-Xylulose 5-phosphate (R01067, EC 2.2.1.1). Catalysed by transketolase: CC_3620.
Step 2: D-Erythrose 4-phosphate + D-Fructose 6-phosphate <=> Sedoheptulose 7-phosphate + D-Glyceraldehyde 3-phosphate. Sedoheptulose 7-phosphate + D-Glyceraldehyde 3-phosphate <=> D-Erythrose 4-phosphate + D-Fructose 6-phosphate (R08575, EC 2.2.1.2). Catalysed by transaldolase: CC_3614.
Step 3: Sedoheptulose 7-phosphate + D-Glyceraldehyde 3-phosphate <=> D-Ribose 5-phosphate + D-Xylulose 5-phosphate (R01641, EC 2.2.1.1). Catalysed by transketolase: CC_3620.
Step 4: D-Xylulose 5-phosphate <=> D-Ribulose 5-phosphate. D-Ribulose 5-phosphate <=> D-Xylulose 5-phosphate (R01529, EC 5.1.3.1). Catalysed by ribulose-phosphate 3-epimerase: CC_0101.
Step 5: D-Ribulose 5-phosphate <=> D-Ribose 5-phosphate. D-Ribose 5-phosphate <=> D-Ribulose 5-phosphate (R01056, EC 5.3.1.6). Catalysed by ribose 5-phosphate isomerase A: CC_2303.

Entner-Doudoroff pathway, glucose-6P => glyceraldehyde-3P + pyruvate (module M00008, complete in this genome)
Step 1: beta-D-Glucose 6-phosphate => D-Glucono-1,5-lactone 6-phosphate. beta-D-Glucose 6-phosphate + NADP+ <=> D-Glucono-1,5-lactone 6-phosphate + NADPH + H+ (R02736, EC 1.1.1.363, 1.1.1.49). Catalysed by glucose-6-phosphate 1-dehydrogenase: CC_2057.
Step 2: D-Glucono-1,5-lactone 6-phosphate => 6-Phospho-D-gluconate. D-Glucono-1,5-lactone 6-phosphate + H2O <=> 6-Phospho-D-gluconate (R02035, EC 3.1.1.31). Catalysed by 6-phosphogluconolactonase: CC_2056.
Step 3: 6-Phospho-D-gluconate => 2-Dehydro-3-deoxy-6-phospho-D-gluconate. 6-Phospho-D-gluconate <=> 2-Dehydro-3-deoxy-6-phospho-D-gluconate + H2O (R02036, EC 4.2.1.12). Catalysed by phosphogluconate dehydratase: CC_2055.
Step 4: 2-Dehydro-3-deoxy-6-phospho-D-gluconate <=> D-Glyceraldehyde 3-phosphate + Pyruvate (R05605, EC 4.1.2.14). Catalysed by 2-dehydro-3-deoxyphosphogluconate aldolase / (4S)-4-hydroxy-2-oxoglutarate aldolase: CC_1495.

Pentose phosphate pathway (Pentose phosphate cycle) (module M00004, partly present)
Step 1: beta-D-Glucose 6-phosphate => D-Glucono-1,5-lactone 6-phosphate. Reaction R02736 (CC_2057), as in step 1 of module M00008. Alternatively: beta-D-Glucose 6-phosphate + NAD+ <=> D-Glucono-1,5-lactone 6-phosphate + NADH + H+ (R10907, EC 1.1.1.363). Catalysed by glucose-6-phosphate 1-dehydrogenase: CC_2057.
Step 2: D-Glucono-1,5-lactone 6-phosphate => 6-Phospho-D-gluconate. Reaction R02035 (CC_2056), as in step 2 of module M00008.
Step 3: 6-Phospho-D-gluconate => D-Ribulose 5-phosphate. Reaction R01528 or R10221. No gene is listed for this step.
Step 4: D-Ribulose 5-phosphate <=> D-Xylulose 5-phosphate. Reaction R01529 (CC_0101), as in step 4 of module M00007.
Step 5: From the product of step 3: D-Ribulose 5-phosphate <=> D-Ribose 5-phosphate. Reaction R01056 (CC_2303), as in step 5 of module M00007.
Step 6: D-Ribose 5-phosphate + D-Xylulose 5-phosphate <=> Sedoheptulose 7-phosphate + D-Glyceraldehyde 3-phosphate. Reaction R01641 (CC_3620), as in step 3 of module M00007.
Step 7: Sedoheptulose 7-phosphate + D-Glyceraldehyde 3-phosphate <=> D-Erythrose 4-phosphate + D-Fructose 6-phosphate. Reaction R08575 (CC_3614), as in step 2 of module M00007.
Step 8: D-Erythrose 4-phosphate + D-Xylulose 5-phosphate <=> D-Fructose 6-phosphate + D-Glyceraldehyde 3-phosphate. Reaction R01067 (CC_3620), as in step 1 of module M00007.
Step 9: D-Fructose 6-phosphate <=> alpha-D-Glucose 6-phosphate. alpha-D-Glucose 6-phosphate <=> D-Fructose 6-phosphate (R13199, EC 5.3.1.9). Catalysed by glucose-6-phosphate isomerase: CC_0222.
Step 10: alpha-D-Glucose 6-phosphate <=> beta-D-Glucose 6-phosphate (R02739, EC 5.3.1.9). Catalysed by glucose-6-phosphate isomerase: CC_0222.

Further reactions
- D-Fructose 1,6-bisphosphate <=> D-Glyceraldehyde 3-phosphate. D-Fructose 1,6-bisphosphate <=> Glycerone phosphate + D-Glyceraldehyde 3-phosphate (R01068, EC 4.1.2.13). Catalysed by fructose-bisphosphate aldolase, class II: CC_3250.
- D-Ribose 5-phosphate <=> 5-Phospho-alpha-D-ribose 1-diphosphate. ATP + D-Ribose 5-phosphate <=> AMP + 5-Phospho-alpha-D-ribose 1-diphosphate (R01049, EC 2.7.6.1). Catalysed by ribose-phosphate pyrophosphokinase: CC_0487.
- 2-Dehydro-3-deoxy-D-gluconate => 2-Dehydro-3-deoxy-6-phospho-D-gluconate. ATP + 2-Dehydro-3-deoxy-D-gluconate <=> ADP + 2-Dehydro-3-deoxy-6-phospho-D-gluconate (R01541, EC 2.7.1.45). Catalysed by 2-dehydro-3-deoxygluconokinase: CC_1057, CC_1496.
- D-Fructose 1,6-bisphosphate => D-Fructose 6-phosphate. D-Fructose 1,6-bisphosphate + H2O <=> D-Fructose 6-phosphate + Orthophosphate (R00762, EC 3.1.3.11). Catalysed by fructose-1,6-bisphosphatase I: CC_1385; fructose-1,6-bisphosphatase II / sedoheptulose-1,7-bisphosphatase: CC_1384.
- alpha-D-Glucose 6-phosphate <=> beta-D-Fructose 6-phosphate (R02740, EC 5.3.1.9). Catalysed by glucose-6-phosphate isomerase: CC_0222.
- D-Glucono-1,5-lactone => D-Gluconic acid. D-Glucono-1,5-lactone + H2O <=> D-Gluconic acid (R01519, EC 3.1.1.17). Catalysed by gluconolactonase: CC_1224, CC_2128.
- D-Ribose <=> D-Ribose 5-phosphate. ATP + D-Ribose <=> ADP + D-Ribose 5-phosphate (R01051, EC 2.7.1.15). Catalysed by ribokinase: CC_0950.
- alpha-D-Ribose 1-phosphate <=> D-Ribose 5-phosphate (R01057, EC 5.4.2.2). Catalysed by phosphoglucomutase: CC_0085; phosphomannomutase / phosphoglucomutase: CC_2264.
- Deoxyribose <=> 2-Deoxy-D-ribose 5-phosphate. 2-Deoxy-D-ribose 5-phosphate + ADP <=> Deoxyribose + ATP (R02750, EC 2.7.1.15). Catalysed by ribokinase: CC_0950.

Modules complete in this genome
- Glucuronate degradation, glucuronate => pyruvate + glyceraldehyde-3P (M00061)
- PRPP biosynthesis, ribose-5P => PRPP (M00005)
- Pentose phosphate pathway, non-oxidative phase, fructose-6P => ribose-5P (M00007)
- Entner-Doudoroff pathway, glucose-6P => glyceraldehyde-3P + pyruvate (M00008)
